Carnobacterium_maltaromaticum_A35_bc79_testmultiplegenomes (TheMEMOLab/SalmonMicrobialGenomeAtlas_SMGA): Glycolysis / Gluconeogenesis
Organism: Carnobacterium maltaromaticum
15 reactions and 63 genes.
The model file names no subsystems; reactions are grouped by the subsystem or pathway that their identifiers have in BiGG, VMH, KEGG or MetaCyc, so a group may be only a fragment of its pathway.

1. 2 phospho D glycerate hydro lyase phosphoenolpyruvate forming, EC 4.2.1.11
   D-Glycerate 2-phosphate <=> H2O + Phosphoenolpyruvate  (cytosol)
   Genes: Carnobacterium_maltaromaticum_A35_bc79__testmultiplegenomes.RAST.CDS.2993 or Carnobacterium_maltaromaticum_A35_bc79__testmultiplegenomes.RAST.CDS.2992

2. ATP pyruvate 2 O phosphotransferase, EC 2.7.1.40
   ADP + H+ + Phosphoenolpyruvate => ATP + Pyruvate  (cytosol)
   Genes: Carnobacterium_maltaromaticum_A35_bc79__testmultiplegenomes.RAST.CDS.1807 or Carnobacterium_maltaromaticum_A35_bc79__testmultiplegenomes.RAST.CDS.1806

3. pyruvate thiamin diphosphate acetaldehydetransferase decarboxylating, EC 1.2.4.1, 2.2.1.6, 4.1.1.1
   H+ + Thiamine diphosphate + Pyruvate => Hydroxy ethyl Thiamin diphosphate + CO2  (cytosol)
   Genes: Carnobacterium_maltaromaticum_A35_bc79__testmultiplegenomes.RAST.CDS.1442 or ((Carnobacterium_maltaromaticum_A35_bc79__testmultiplegenomes.RAST.CDS.4273 or Carnobacterium_maltaromaticum_A35_bc79__testmultiplegenomes.RAST.CDS.4272) and Carnobacterium_maltaromaticum_A35_bc79__testmultiplegenomes.RAST.CDS.4271) or Carnobacterium_maltaromaticum_A35_bc79__testmultiplegenomes.RAST.CDS.599 or (Carnobacterium_maltaromaticum_A35_bc79__testmultiplegenomes.RAST.CDS.1617 and (Carnobacterium_maltaromaticum_A35_bc79__testmultiplegenomes.RAST.CDS.1615 or Carnobacterium_maltaromaticum_A35_bc79__testmultiplegenomes.RAST.CDS.1616))

4. R00755, EC 4.1.1.1
   Hydroxy ethyl Thiamin diphosphate => Thiamine diphosphate + Acetaldehyde  (cytosol)
   Genes: Carnobacterium_maltaromaticum_A35_bc79__testmultiplegenomes.RAST.CDS.599

5. ethanol NAD plus oxidoreductase, EC 1.1.1.1, 1.1.1.71
   Nicotinamide adenine dinucleotide + Ethanol <=> H+ + Nicotinamide adenine dinucleotide - reduced + Acetaldehyde  (cytosol)
   Genes: Carnobacterium_maltaromaticum_A35_bc79__testmultiplegenomes.RAST.CDS.631 or Carnobacterium_maltaromaticum_A35_bc79__testmultiplegenomes.RAST.CDS.2458 or Carnobacterium_maltaromaticum_A35_bc79__testmultiplegenomes.RAST.CDS.171 or Carnobacterium_maltaromaticum_A35_bc79__testmultiplegenomes.RAST.CDS.1780 or Carnobacterium_maltaromaticum_A35_bc79__testmultiplegenomes.RAST.CDS.630 or Carnobacterium_maltaromaticum_A35_bc79__testmultiplegenomes.RAST.CDS.524

6. R03270, EC 1.2.4.1
   Hydroxy ethyl Thiamin diphosphate + Lipoamide => Thiamine diphosphate + S-Acetyldihydrolipoamide  (cytosol)
   Genes: (Carnobacterium_maltaromaticum_A35_bc79__testmultiplegenomes.RAST.CDS.1615 or Carnobacterium_maltaromaticum_A35_bc79__testmultiplegenomes.RAST.CDS.1616) and Carnobacterium_maltaromaticum_A35_bc79__testmultiplegenomes.RAST.CDS.1617

7. acetyl CoA enzyme N6 dihydrolipoyllysine S acetyltransferase, EC 2.3.1.12
   Coenzyme A + S-Acetyldihydrolipoamide => Acetyl-CoA + Dihydrolipoamide  (cytosol)
   Genes: Carnobacterium_maltaromaticum_A35_bc79__testmultiplegenomes.RAST.CDS.1620 or Carnobacterium_maltaromaticum_A35_bc79__testmultiplegenomes.RAST.CDS.1622 or Carnobacterium_maltaromaticum_A35_bc79__testmultiplegenomes.RAST.CDS.1621 or Carnobacterium_maltaromaticum_A35_bc79__testmultiplegenomes.RAST.CDS.1618

8. S Lactate NAD plus oxidoreductase, EC 1.1.1.27
   Nicotinamide adenine dinucleotide + L-Lactate <=> H+ + Pyruvate + Nicotinamide adenine dinucleotide - reduced  (cytosol)
   Genes: Carnobacterium_maltaromaticum_A35_bc79__testmultiplegenomes.RAST.CDS.1624 or Carnobacterium_maltaromaticum_A35_bc79__testmultiplegenomes.RAST.CDS.565 or Carnobacterium_maltaromaticum_A35_bc79__testmultiplegenomes.RAST.CDS.755 or Carnobacterium_maltaromaticum_A35_bc79__testmultiplegenomes.RAST.CDS.941 or Carnobacterium_maltaromaticum_A35_bc79__testmultiplegenomes.RAST.CDS.754

9. D glyceraldehyde 3 phosphate aldose ketose isomerase, EC 5.3.1.1
   Glyceraldehyde 3-phosphate <=> Dihydroxyacetone phosphate  (cytosol)
   Genes: Carnobacterium_maltaromaticum_A35_bc79__testmultiplegenomes.RAST.CDS.2995 or Carnobacterium_maltaromaticum_A35_bc79__testmultiplegenomes.RAST.CDS.2996

10. D glyceraldehyde 3 phosphate NAD plus oxidoreductase phosphorylating, EC 1.2.1.12, 1.2.1.59
   Phosphate + Nicotinamide adenine dinucleotide + Glyceraldehyde 3-phosphate <=> H+ + Nicotinamide adenine dinucleotide - reduced + 3-Phospho-D-glyceroyl phosphate  (cytosol)
   Genes: Carnobacterium_maltaromaticum_A35_bc79__testmultiplegenomes.RAST.CDS.3001 or Carnobacterium_maltaromaticum_A35_bc79__testmultiplegenomes.RAST.CDS.3000

11. ATP 3 phospho D glycerate 1 phosphotransferase, EC 2.7.2.3
   ATP + 3-Phospho-D-glycerate <=> ADP + 3-Phospho-D-glyceroyl phosphate  (cytosol)
   Genes: Carnobacterium_maltaromaticum_A35_bc79__testmultiplegenomes.RAST.CDS.2999 or Carnobacterium_maltaromaticum_A35_bc79__testmultiplegenomes.RAST.CDS.2998 or Carnobacterium_maltaromaticum_A35_bc79__testmultiplegenomes.RAST.CDS.2997

12. 2 Phospho D glycerate 2 3 phosphomutase, EC 5.4.2.1, 5.4.2.11, 5.4.2.12
   D-Glycerate 2-phosphate <=> 3-Phospho-D-glycerate  (cytosol)
   Genes: (Carnobacterium_maltaromaticum_A35_bc79__testmultiplegenomes.RAST.CDS.3403 or Carnobacterium_maltaromaticum_A35_bc79__testmultiplegenomes.RAST.CDS.3402) or Carnobacterium_maltaromaticum_A35_bc79__testmultiplegenomes.RAST.CDS.2994

13. Arbutin 6 phosphate glucohydrolase, EC 3.2.1.86
   H2O + Arbutin 6-phosphate => Beta D glucose 6 phosphate + Hydroquinone  (cytosol)
   Genes: Carnobacterium_maltaromaticum_A35_bc79__testmultiplegenomes.RAST.CDS.151 or Carnobacterium_maltaromaticum_A35_bc79__testmultiplegenomes.RAST.CDS.753 or Carnobacterium_maltaromaticum_A35_bc79__testmultiplegenomes.RAST.CDS.2653 or Carnobacterium_maltaromaticum_A35_bc79__testmultiplegenomes.RAST.CDS.3373 or Carnobacterium_maltaromaticum_A35_bc79__testmultiplegenomes.RAST.CDS.883 or Carnobacterium_maltaromaticum_A35_bc79__testmultiplegenomes.RAST.CDS.4136 or Carnobacterium_maltaromaticum_A35_bc79__testmultiplegenomes.RAST.CDS.3503 or Carnobacterium_maltaromaticum_A35_bc79__testmultiplegenomes.RAST.CDS.3852 or Carnobacterium_maltaromaticum_A35_bc79__testmultiplegenomes.RAST.CDS.164 or Carnobacterium_maltaromaticum_A35_bc79__testmultiplegenomes.RAST.CDS.3476 or Carnobacterium_maltaromaticum_A35_bc79__testmultiplegenomes.RAST.CDS.1071 or Carnobacterium_maltaromaticum_A35_bc79__testmultiplegenomes.RAST.CDS.3638 or Carnobacterium_maltaromaticum_A35_bc79__testmultiplegenomes.RAST.CDS.3477 or Carnobacterium_maltaromaticum_A35_bc79__testmultiplegenomes.RAST.CDS.3851 or Carnobacterium_maltaromaticum_A35_bc79__testmultiplegenomes.RAST.CDS.1197 or Carnobacterium_maltaromaticum_A35_bc79__testmultiplegenomes.RAST.CDS.275 or Carnobacterium_maltaromaticum_A35_bc79__testmultiplegenomes.RAST.CDS.3637 or Carnobacterium_maltaromaticum_A35_bc79__testmultiplegenomes.RAST.CDS.225 or Carnobacterium_maltaromaticum_A35_bc79__testmultiplegenomes.RAST.CDS.2820 or Carnobacterium_maltaromaticum_A35_bc79__testmultiplegenomes.RAST.CDS.1131 or Carnobacterium_maltaromaticum_A35_bc79__testmultiplegenomes.RAST.CDS.667 or Carnobacterium_maltaromaticum_A35_bc79__testmultiplegenomes.RAST.CDS.752 or Carnobacterium_maltaromaticum_A35_bc79__testmultiplegenomes.RAST.CDS.3502 or Carnobacterium_maltaromaticum_A35_bc79__testmultiplegenomes.RAST.CDS.3475

14. beta D Glucose 6 phosphate ketol isomerase, EC 5.3.1.9
   Beta D glucose 6 phosphate <=> D-Fructose 6-phosphate  (cytosol)
   Genes: Carnobacterium_maltaromaticum_A35_bc79__testmultiplegenomes.RAST.CDS.1256 or Carnobacterium_maltaromaticum_A35_bc79__testmultiplegenomes.RAST.CDS.1255

15. Salicin 6 phosphate glucohydrolase, EC 3.2.1.86
   H2O + salc6p => Beta D glucose 6 phosphate + 2 Hydroxymethyl phenol  (cytosol)
   Genes: Carnobacterium_maltaromaticum_A35_bc79__testmultiplegenomes.RAST.CDS.3477 or Carnobacterium_maltaromaticum_A35_bc79__testmultiplegenomes.RAST.CDS.1071 or Carnobacterium_maltaromaticum_A35_bc79__testmultiplegenomes.RAST.CDS.164 or Carnobacterium_maltaromaticum_A35_bc79__testmultiplegenomes.RAST.CDS.3476 or Carnobacterium_maltaromaticum_A35_bc79__testmultiplegenomes.RAST.CDS.3638 or Carnobacterium_maltaromaticum_A35_bc79__testmultiplegenomes.RAST.CDS.3373 or Carnobacterium_maltaromaticum_A35_bc79__testmultiplegenomes.RAST.CDS.883 or Carnobacterium_maltaromaticum_A35_bc79__testmultiplegenomes.RAST.CDS.151 or Carnobacterium_maltaromaticum_A35_bc79__testmultiplegenomes.RAST.CDS.2653 or Carnobacterium_maltaromaticum_A35_bc79__testmultiplegenomes.RAST.CDS.753 or Carnobacterium_maltaromaticum_A35_bc79__testmultiplegenomes.RAST.CDS.3852 or Carnobacterium_maltaromaticum_A35_bc79__testmultiplegenomes.RAST.CDS.4136 or Carnobacterium_maltaromaticum_A35_bc79__testmultiplegenomes.RAST.CDS.3503 or Carnobacterium_maltaromaticum_A35_bc79__testmultiplegenomes.RAST.CDS.667 or Carnobacterium_maltaromaticum_A35_bc79__testmultiplegenomes.RAST.CDS.2820 or Carnobacterium_maltaromaticum_A35_bc79__testmultiplegenomes.RAST.CDS.1131 or Carnobacterium_maltaromaticum_A35_bc79__testmultiplegenomes.RAST.CDS.3502 or Carnobacterium_maltaromaticum_A35_bc79__testmultiplegenomes.RAST.CDS.3475 or Carnobacterium_maltaromaticum_A35_bc79__testmultiplegenomes.RAST.CDS.752 or Carnobacterium_maltaromaticum_A35_bc79__testmultiplegenomes.RAST.CDS.3637 or Carnobacterium_maltaromaticum_A35_bc79__testmultiplegenomes.RAST.CDS.275 or Carnobacterium_maltaromaticum_A35_bc79__testmultiplegenomes.RAST.CDS.1197 or Carnobacterium_maltaromaticum_A35_bc79__testmultiplegenomes.RAST.CDS.3851 or Carnobacterium_maltaromaticum_A35_bc79__testmultiplegenomes.RAST.CDS.225